bin50_IDBA_re-assembly_contigs.fa_assembly.RAST.mdl (vicru93/Community-scale-metabolic-modelling-in-AD), a genome-scale metabolic model of an organism or community that the file does not name: subsystems with one or two reactions
The model file names no subsystems; reactions are grouped by the subsystem or pathway that their identifiers have in BiGG, VMH, KEGG or MetaCyc, so a group may be only a fragment of its pathway.

- H2O + gly-asp-L ⇌ Glycine + L-Aspartate in the cytosol. aminopeptidase (EC 3.4.13.18), encoded by (bin50_IDBA_re-assembly_contigs.fa_assembly.RAST.CDS.1443 and bin50_IDBA_re-assembly_contigs.fa_assembly.RAST.CDS.1443_mRNA) or (bin50_IDBA_re-assembly_contigs.fa_assembly.RAST.CDS.728_mRNA and bin50_IDBA_re-assembly_contigs.fa_assembly.RAST.CDS.1823 and bin50_IDBA_re-assembly_contigs.fa_assembly.RAST.CDS.475_mRNA and bin50_IDBA_re-assembly_contigs.fa_assembly.RAST.CDS.1823_mRNA and bin50_IDBA_re-assembly_contigs.fa_assembly.RAST.CDS.728 and bin50_IDBA_re-assembly_contigs.fa_assembly.RAST.CDS.475) or (bin50_IDBA_re-assembly_contigs.fa_assembly.RAST.CDS.1_mRNA and bin50_IDBA_re-assembly_contigs.fa_assembly.RAST.CDS.1 and bin50_IDBA_re-assembly_contigs.fa_assembly.RAST.CDS.104_mRNA and bin50_IDBA_re-assembly_contigs.fa_assembly.RAST.CDS.104).
- H2O + gly-glu-L ⇌ L-Glutamate + Glycine in the cytosol. methionyl aminopeptidase, encoded by (bin50_IDBA_re-assembly_contigs.fa_assembly.RAST.CDS.1443 and bin50_IDBA_re-assembly_contigs.fa_assembly.RAST.CDS.1443_mRNA) or (bin50_IDBA_re-assembly_contigs.fa_assembly.RAST.CDS.728_mRNA and bin50_IDBA_re-assembly_contigs.fa_assembly.RAST.CDS.1823 and bin50_IDBA_re-assembly_contigs.fa_assembly.RAST.CDS.475_mRNA and bin50_IDBA_re-assembly_contigs.fa_assembly.RAST.CDS.1823_mRNA and bin50_IDBA_re-assembly_contigs.fa_assembly.RAST.CDS.728 and bin50_IDBA_re-assembly_contigs.fa_assembly.RAST.CDS.475) or (bin50_IDBA_re-assembly_contigs.fa_assembly.RAST.CDS.1_mRNA and bin50_IDBA_re-assembly_contigs.fa_assembly.RAST.CDS.1 and bin50_IDBA_re-assembly_contigs.fa_assembly.RAST.CDS.104_mRNA and bin50_IDBA_re-assembly_contigs.fa_assembly.RAST.CDS.104).
Subsystem: Amino Acid Metabolism

- L-Serine + Homocysteine ⇌ H2O + Cystathionine in the cytosol. L-Serine hydro-lyase (adding homocysteine) (EC 4.2.1.22), encoded by bin50_IDBA_re-assembly_contigs.fa_assembly.RAST.CDS.190 and bin50_IDBA_re-assembly_contigs.fa_assembly.RAST.CDS.190_mRNA.
Subsystem: Methionine Metabolism

- H2S2O3 + O-Acetyl-L-serine + trdrd → Acetate + H+ + Sulfite + L-Cysteine + trdox in the cytosol. O3-acetyl-L-serine:thiosulfate 2-amino-2-carboxyethyltransferase (reducing, L-cysteine-forming) (EC 2.5.1.47, 2.5.1.49), encoded by bin50_IDBA_re-assembly_contigs.fa_assembly.RAST.CDS.21_mRNA and bin50_IDBA_re-assembly_contigs.fa_assembly.RAST.CDS.21.
- H2O + Adenosine 3-5-bisphosphate → Phosphate + AMP in the cytosol. Adenosine 3',5'-bisphosphate 3'-phosphohydrolase (EC 3.1.3.7), no gene assigned.
Subsystem: Cysteine Metabolism

- O2 + L-Gulonolactone → H2O2 + L-xylo-Hexulonolactone in the cytosol. L-gulono-1,4-lactone:oxygen 2-oxidoreductase (EC 1.1.3.8), encoded by bin50_IDBA_re-assembly_contigs.fa_assembly.RAST.CDS.1568 and bin50_IDBA_re-assembly_contigs.fa_assembly.RAST.CDS.1568_mRNA.
- L-Ascorbate + H+ ⇌ L-xylo-Hexulonolactone in the cytosol. rxn00449 (EC 1.1.3.8), encoded by bin50_IDBA_re-assembly_contigs.fa_assembly.RAST.CDS.1568 and bin50_IDBA_re-assembly_contigs.fa_assembly.RAST.CDS.1568_mRNA.
Subsystem: Ascorbate and aldarate metabolism

- ATP + Acetate ⇌ ADP + Acetylphosphate in the cytosol. ATP:acetate phosphotransferase (EC 2.7.2.15, 2.7.2.1), encoded by bin50_IDBA_re-assembly_contigs.fa_assembly.RAST.CDS.924 and bin50_IDBA_re-assembly_contigs.fa_assembly.RAST.CDS.924_mRNA.
- Phosphate + Acetyl-CoA ⇌ CoA + Acetylphosphate in the cytosol. acetyl-CoA:phosphate acetyltransferase (EC 2.3.1.8), encoded by bin50_IDBA_re-assembly_contigs.fa_assembly.RAST.CDS.925.
Subsystem: Taurine and hypotaurine metabolism

- S-Dihydroorotate + Menaquinone 8 → Orotate + Menaquinol 8 in the cytosol. dihydroorotic acid (menaquinone-8) (EC 1.3.3.1), encoded by bin50_IDBA_re-assembly_contigs.fa_assembly.RAST.CDS.478_mRNA and bin50_IDBA_re-assembly_contigs.fa_assembly.RAST.CDS.478.
Subsystem: Purine and Pyrimidine Biosynthesis

- NAD + CoA + Acetaldehyde ⇌ NADH + Acetyl-CoA + H+ in the cytosol. acetaldehyde:NAD+ oxidoreductase (CoA-acetylating) (EC 1.2.1.10), encoded by bin50_IDBA_re-assembly_contigs.fa_assembly.RAST.CDS.1227 or bin50_IDBA_re-assembly_contigs.fa_assembly.RAST.CDS.1227.
- 2-Oxoglutarate + L-Phenylalanine ⇌ L-Glutamate + Phenylpyruvate in the cytosol. L-Phenylalanine:2-oxoglutarate aminotransferase (EC 2.6.1.57, 2.6.1.5, 2.6.1.1, 2.6.1.58, 2.6.1.9), encoded by bin50_IDBA_re-assembly_contigs.fa_assembly.RAST.CDS.1661 and bin50_IDBA_re-assembly_contigs.fa_assembly.RAST.CDS.1661_mRNA and bin50_IDBA_re-assembly_contigs.fa_assembly.RAST.CDS.161_mRNA and bin50_IDBA_re-assembly_contigs.fa_assembly.RAST.CDS.161.
Subsystem: Phenylalanine metabolism

- NH3 [extracellular space] ⇌ NH3 [cytosol]. Ammonia transport via diffusion, encoded by bin50_IDBA_re-assembly_contigs.fa_assembly.RAST.CDS.554 and bin50_IDBA_re-assembly_contigs.fa_assembly.RAST.CDS.554_mRNA.
Subsystem: Transport, Peroxisomal

- Isopentenyldiphosphate + all-trans-Hexaprenyl diphosphate → PPi + H+ + all-trans-Heptaprenyl diphosphate in the cytosol. trans-hexaprenyltranstransferase (EC 2.5.1.-, 2.5.1.30), encoded by bin50_IDBA_re-assembly_contigs.fa_assembly.RAST.CDS.74_mRNA and bin50_IDBA_re-assembly_contigs.fa_assembly.RAST.CDS.74.
Subsystem: Teichoic acid biosynthesis

- Sedoheptulose 1,7-bisphosphate ⇌ Glycerone-phosphate + D-Erythrose4-phosphate in the cytosol. Sedoheptulose 1,7-bisphosphate D-glyceraldehyde-3-phosphate-lyase (EC 4.1.2.-, 4.1.2.13), encoded by bin50_IDBA_re-assembly_contigs.fa_assembly.RAST.CDS.1397_mRNA and bin50_IDBA_re-assembly_contigs.fa_assembly.RAST.CDS.289 and bin50_IDBA_re-assembly_contigs.fa_assembly.RAST.CDS.1397 and bin50_IDBA_re-assembly_contigs.fa_assembly.RAST.CDS.289_mRNA.
- Phosphate + D-fructose-6-phosphate ⇌ H2O + Acetylphosphate + D-Erythrose4-phosphate in the cytosol. D-fructose-6-phosphate D-erythrose-4-phosphate-lyase (adding phosphate; acetyl-phosphate-forming) (EC 4.1.2.22), encoded by bin50_IDBA_re-assembly_contigs.fa_assembly.RAST.CDS.656.
Subsystem: Carbon fixation in photosynthetic organisms

- ATP + NH3 + Undecaprenyl-diphospho-N-acetylmuramoyl-(N-acetylglucosamine)-L-alanyl-D-glutamyl-L-lysyl-D-alanyl-D-alanine → ADP + Phosphate + H+ + Undecaprenyl-diphospho-N-acetylmuramoyl-(N-acetylglucosamine)-L-alanyl-D-glutaminyl-L-lysyl-D-alanyl-D-alanine in the cytosol. Undecaprenyl-diphospho-N-acetylmuramoyl-(N-acetylglucosamine)- (EC 6.3.1.2), encoded by bin50_IDBA_re-assembly_contigs.fa_assembly.RAST.CDS.820 and bin50_IDBA_re-assembly_contigs.fa_assembly.RAST.CDS.820_mRNA.
Subsystem: Peptidoglycan Metabolism

- Inositol 1-phosphate ⇌ D-glucose-6-phosphate in the cytosol. myo-Inositol-1-phosphate synthase, encoded by bin50_IDBA_re-assembly_contigs.fa_assembly.RAST.CDS.623 and bin50_IDBA_re-assembly_contigs.fa_assembly.RAST.CDS.623_mRNA.
Subsystem: Inositol phosphate metabolism

- 5-Carboxymethyl-2-hydroxymuconate ⇌ 5-Carboxy-2-oxohept-3-enedioate in the cytosol. 5-Carboxymethyl-2-hydroxymuconate delta2,delta4-2-oxo,delta3-isomerase (EC 5.3.3.10), encoded by bin50_IDBA_re-assembly_contigs.fa_assembly.RAST.CDS.385_mRNA and bin50_IDBA_re-assembly_contigs.fa_assembly.RAST.CDS.385.
Subsystem: Tyrosine metabolism

- ATP + BIOT → PPi + Biotinyl-5-AMP in the cytosol. Biotin:CoA ligase (AMP-forming) (EC 6.2.1.11, 6.3.4.9, 6.3.4.11, 6.3.4.15, 6.3.4.10), encoded by bin50_IDBA_re-assembly_contigs.fa_assembly.RAST.CDS.866.
- Biotinyl-5-AMP + Apo-[carboxylase] ⇌ AMP + H+ + Holo-[carboxylase] in the cytosol. Biotinyl-5'-AMP:apo-[carboxylase] ligase (AMP-forming) (EC 6.3.4.10, 6.3.4.9, 6.3.4.11, 6.3.4.15), encoded by bin50_IDBA_re-assembly_contigs.fa_assembly.RAST.CDS.866.
Subsystem: Biotin metabolism

- Fumarate + Menaquinol 8 ⇌ Succinate + Menaquinone 8 in the cytosol. fumarate reductase (EC 1.3.99.1), encoded by bin50_IDBA_re-assembly_contigs.fa_assembly.RAST.CDS.1270_mRNA and bin50_IDBA_re-assembly_contigs.fa_assembly.RAST.CDS.505_mRNA and bin50_IDBA_re-assembly_contigs.fa_assembly.RAST.CDS.504 and bin50_IDBA_re-assembly_contigs.fa_assembly.RAST.CDS.504_mRNA and bin50_IDBA_re-assembly_contigs.fa_assembly.RAST.CDS.1270 and bin50_IDBA_re-assembly_contigs.fa_assembly.RAST.CDS.505 and bin50_IDBA_re-assembly_contigs.fa_assembly.RAST.CDS.1269_mRNA and bin50_IDBA_re-assembly_contigs.fa_assembly.RAST.CDS.1269 and bin50_IDBA_re-assembly_contigs.fa_assembly.RAST.CDS.503_mRNA and bin50_IDBA_re-assembly_contigs.fa_assembly.RAST.CDS.503.
- Fumarate + 2-Demethylmenaquinol 8 ⇌ Succinate + 2-Demethylmenaquinone 8 in the cytosol. fumarate reductase (EC 1.3.99.1), encoded by bin50_IDBA_re-assembly_contigs.fa_assembly.RAST.CDS.1270_mRNA and bin50_IDBA_re-assembly_contigs.fa_assembly.RAST.CDS.505_mRNA and bin50_IDBA_re-assembly_contigs.fa_assembly.RAST.CDS.504 and bin50_IDBA_re-assembly_contigs.fa_assembly.RAST.CDS.504_mRNA and bin50_IDBA_re-assembly_contigs.fa_assembly.RAST.CDS.1270 and bin50_IDBA_re-assembly_contigs.fa_assembly.RAST.CDS.505 and bin50_IDBA_re-assembly_contigs.fa_assembly.RAST.CDS.1269_mRNA and bin50_IDBA_re-assembly_contigs.fa_assembly.RAST.CDS.1269 and bin50_IDBA_re-assembly_contigs.fa_assembly.RAST.CDS.503_mRNA and bin50_IDBA_re-assembly_contigs.fa_assembly.RAST.CDS.503.
Subsystem: Citric Acid Cycle

- ATP + Phosphate ⇌ ADP + PPi in the cytosol. polyphosphate kinase (EC 2.7.4.1), encoded by bin50_IDBA_re-assembly_contigs.fa_assembly.RAST.CDS.1409_mRNA and bin50_IDBA_re-assembly_contigs.fa_assembly.RAST.CDS.1409.
Subsystem: Respiration

- NADH [cytosol] + 4.5 H+ [cytosol] + Ubiquinone-8 [cytosol] → NAD [cytosol] + 3.5 H+ [extracellular space] + Ubiquinol-8 [cytosol]. NADH dehydrogenase (ubiquinone-8 & 3.5 protons) (EC 1.6.5.3), encoded by bin50_IDBA_re-assembly_contigs.fa_assembly.RAST.CDS.218_mRNA and bin50_IDBA_re-assembly_contigs.fa_assembly.RAST.CDS.220_mRNA and bin50_IDBA_re-assembly_contigs.fa_assembly.RAST.CDS.219 and bin50_IDBA_re-assembly_contigs.fa_assembly.RAST.CDS.218 and bin50_IDBA_re-assembly_contigs.fa_assembly.RAST.CDS.73_mRNA and bin50_IDBA_re-assembly_contigs.fa_assembly.RAST.CDS.216_mRNA and bin50_IDBA_re-assembly_contigs.fa_assembly.RAST.CDS.73 and bin50_IDBA_re-assembly_contigs.fa_assembly.RAST.CDS.220 and bin50_IDBA_re-assembly_contigs.fa_assembly.RAST.CDS.221_mRNA and bin50_IDBA_re-assembly_contigs.fa_assembly.RAST.CDS.72 and bin50_IDBA_re-assembly_contigs.fa_assembly.RAST.CDS.217 and bin50_IDBA_re-assembly_contigs.fa_assembly.RAST.CDS.217_mRNA and bin50_IDBA_re-assembly_contigs.fa_assembly.RAST.CDS.221 and bin50_IDBA_re-assembly_contigs.fa_assembly.RAST.CDS.219_mRNA and bin50_IDBA_re-assembly_contigs.fa_assembly.RAST.CDS.72_mRNA and bin50_IDBA_re-assembly_contigs.fa_assembly.RAST.CDS.216.
Subsystem: Oxidoreduction of electron transfer metabolites

- ATP + CoA + hexadecenoate → PPi + AMP + Hexadecenoyl-CoA in the cytosol. fatty-acid--CoA ligase (hexadecenoate), peroxisomal, encoded by bin50_IDBA_re-assembly_contigs.fa_assembly.RAST.CDS.1322.
- ATP + CoA + octadecenoate → PPi + AMP + Octadecenoyl-CoA in the cytosol. fatty-acid--CoA ligase (octadecenoate), encoded by bin50_IDBA_re-assembly_contigs.fa_assembly.RAST.CDS.1322.
Subsystem: Fatty acid activation

- NAD + 6-Phospho-D-gluconate → NADH + CO2 + D-Ribulose5-phosphate in the cytosol. rxn11040 (EC 1.1.1.343, 1.1.1.44), encoded by bin50_IDBA_re-assembly_contigs.fa_assembly.RAST.CDS.1922 and bin50_IDBA_re-assembly_contigs.fa_assembly.RAST.CDS.1881_mRNA and bin50_IDBA_re-assembly_contigs.fa_assembly.RAST.CDS.1922_mRNA and bin50_IDBA_re-assembly_contigs.fa_assembly.RAST.CDS.1881 and bin50_IDBA_re-assembly_contigs.fa_assembly.RAST.CDS.1196 and bin50_IDBA_re-assembly_contigs.fa_assembly.RAST.CDS.1196_mRNA.
Subsystem: heterolactic fermentation

- S-Adenosyl-L-methionine + UroporphyrinogenIII ⇌ S-Adenosyl-homocysteine + H+ + Precorrin 1 in the cytosol. S-adenosyl-L-methionine:uroporphyrinogen-III C-methyltransferase (EC 2.1.1.107), encoded by bin50_IDBA_re-assembly_contigs.fa_assembly.RAST.CDS.1225 and bin50_IDBA_re-assembly_contigs.fa_assembly.RAST.CDS.1071.
- S-Adenosyl-L-methionine + Precorrin 1 ⇌ S-Adenosyl-homocysteine + Precorrin 2 in the cytosol. S-adenosyl-L-methionine:precorrin-1 C-methyltransferase (EC 2.1.1.107), encoded by bin50_IDBA_re-assembly_contigs.fa_assembly.RAST.CDS.1225 and bin50_IDBA_re-assembly_contigs.fa_assembly.RAST.CDS.1071.
Subsystem: adenosylcobalamin biosynthesis II (aerobic)

- L-Alanine ⇌ D-Alanine in the cytosol. alanine racemase (EC 5.1.1.1), encoded by bin50_IDBA_re-assembly_contigs.fa_assembly.RAST.CDS.645 and bin50_IDBA_re-assembly_contigs.fa_assembly.RAST.CDS.672 and bin50_IDBA_re-assembly_contigs.fa_assembly.RAST.CDS.645_mRNA and bin50_IDBA_re-assembly_contigs.fa_assembly.RAST.CDS.672_mRNA.
- ATP + 2 D-Alanine → ADP + Phosphate + H+ + Ala-Ala in the cytosol. D-AlanineD-Alanine ligase (ADP-forming) (EC 6.3.2.4), no gene assigned.
Subsystem: D-Alanine metabolism

- ATP + CoA + Acetoacetate → PPi + AMP + H+ + Acetoacetyl-CoA in the cytosol. Acetoacetate:CoA ligase (AMP-forming) (EC 6.2.1.16), encoded by bin50_IDBA_re-assembly_contigs.fa_assembly.RAST.CDS.1322.
Subsystem: Butanoate metabolism

- NADH + H+ + Ubiquinone-8 → NAD + Ubiquinol-8 in the cytosol. dihydronicotinamide adenine dinucleotide-coenzyme Q reductase (EC 1.6.5.2, 1.6.5.3, 1.6.5.9), encoded by bin50_IDBA_re-assembly_contigs.fa_assembly.RAST.CDS.1429.
- Succinate + Ubiquinone-8 → Fumarate + Ubiquinol-8 in the cytosol. fumarate reductase complex (i.e. FRD, involved in anaerobic respiration, repressed in aerobic respiration) (EC 1.3.99.1, 1.3.5.1), encoded by bin50_IDBA_re-assembly_contigs.fa_assembly.RAST.CDS.1270_mRNA and bin50_IDBA_re-assembly_contigs.fa_assembly.RAST.CDS.505_mRNA and bin50_IDBA_re-assembly_contigs.fa_assembly.RAST.CDS.504 and bin50_IDBA_re-assembly_contigs.fa_assembly.RAST.CDS.504_mRNA and bin50_IDBA_re-assembly_contigs.fa_assembly.RAST.CDS.1270 and bin50_IDBA_re-assembly_contigs.fa_assembly.RAST.CDS.505 and bin50_IDBA_re-assembly_contigs.fa_assembly.RAST.CDS.1269_mRNA and bin50_IDBA_re-assembly_contigs.fa_assembly.RAST.CDS.1269 and bin50_IDBA_re-assembly_contigs.fa_assembly.RAST.CDS.503_mRNA and bin50_IDBA_re-assembly_contigs.fa_assembly.RAST.CDS.503.
Subsystem: aerobic respiration I (cytochrome c)

- H2O + 10-Formyltetrahydrofolate → Formate + H+ + Tetrahydrofolate in the cytosol. 10-Formyltetrahydrofolate amidohydrolase (EC 3.5.1.10), encoded by bin50_IDBA_re-assembly_contigs.fa_assembly.RAST.CDS.1086_mRNA and bin50_IDBA_re-assembly_contigs.fa_assembly.RAST.CDS.1086.
- H2O + 2-Phosphoglycolate → Phosphate + Glycolate in the cytosol. 2-Phosphoglycolate phosphohydrolase (EC 3.1.3.18), encoded by bin50_IDBA_re-assembly_contigs.fa_assembly.RAST.CDS.699_mRNA and bin50_IDBA_re-assembly_contigs.fa_assembly.RAST.CDS.699.
Subsystem: Glyoxylate and dicarboxylate metabolism

- Isopentenyldiphosphate + Geranylgeranyl diphosphate → PPi + H+ + pendp in the cytosol. geranylgeranyl-diphosphate:isopentenyl-diphosphate transtransferase (EC 2.5.1.81), encoded by bin50_IDBA_re-assembly_contigs.fa_assembly.RAST.CDS.74_mRNA and bin50_IDBA_re-assembly_contigs.fa_assembly.RAST.CDS.74.
Subsystem: ophiobolin F biosynthesis

- H2O + N-Formylkynurenine ⇌ Formate + H+ + L-Kynurenine in the cytosol. N-Formyl-L-kynurenine amidohydrolase (EC 3.5.1.9), encoded by bin50_IDBA_re-assembly_contigs.fa_assembly.RAST.CDS.502_mRNA and bin50_IDBA_re-assembly_contigs.fa_assembly.RAST.CDS.502.
- 2-Amino-3-carboxymuconate semialdehyde → H2O + Quinolinate in the cytosol. rxn02989, no gene assigned.
Subsystem: Tryptophan metabolism

- UDP-N-acetylglucosamine + Undecaprenylphosphate ⇌ UMP + Undecaprenyl diphospho N-acetyl-glucosamine in the cytosol. UDP-N-acetyl-D-glucosamine:undecaprenyl-phosphate N-acetyl-D-glucosamine phosphotransferase (EC 2.7.8.33), encoded by bin50_IDBA_re-assembly_contigs.fa_assembly.RAST.CDS.1010_mRNA and bin50_IDBA_re-assembly_contigs.fa_assembly.RAST.CDS.1010.
Subsystem: enterobacterial common antigen biosynthesis

- Isopentenyldiphosphate + pendp → PPi + H+ + all-trans-Hexaprenyl diphosphate in the cytosol. PPTT (EC 2.5.1.33, 2.5.1.-), encoded by bin50_IDBA_re-assembly_contigs.fa_assembly.RAST.CDS.74_mRNA and bin50_IDBA_re-assembly_contigs.fa_assembly.RAST.CDS.74.
Subsystem: Quinone Biosynthesis

- ATP + CoA + ocdca → PPi + AMP + H+ + strcoa in the cytosol. acyl-coenzyme A ligase (EC 6.2.1.3), encoded by bin50_IDBA_re-assembly_contigs.fa_assembly.RAST.CDS.1322.
- ATP + CoA + Myristic acid → PPi + AMP + H+ + Myristoyl-CoA in the cytosol. acyl-coenzyme A ligase (EC 6.2.1.3), encoded by bin50_IDBA_re-assembly_contigs.fa_assembly.RAST.CDS.1322.
Subsystem: long-chain fatty acid activation

- Succinate + H+ + Cystathionine ⇌ L-Cysteine + O-Succinyl-L-homoserine in the cytosol. O-Succinyl-L-homoserine succinate-lyase (adding cysteine) (EC 2.5.1.48), encoded by bin50_IDBA_re-assembly_contigs.fa_assembly.RAST.CDS.661_mRNA and bin50_IDBA_re-assembly_contigs.fa_assembly.RAST.CDS.661.
Subsystem: Methionine and cysteine metabolism

- FAD + Succinate + H+ → Fumarate + FADH2 in the cytosol. Succinate:(acceptor) oxidoreductase (EC 1.3.99.1), encoded by bin50_IDBA_re-assembly_contigs.fa_assembly.RAST.CDS.1270_mRNA and bin50_IDBA_re-assembly_contigs.fa_assembly.RAST.CDS.505_mRNA and bin50_IDBA_re-assembly_contigs.fa_assembly.RAST.CDS.504 and bin50_IDBA_re-assembly_contigs.fa_assembly.RAST.CDS.504_mRNA and bin50_IDBA_re-assembly_contigs.fa_assembly.RAST.CDS.1270 and bin50_IDBA_re-assembly_contigs.fa_assembly.RAST.CDS.505 and bin50_IDBA_re-assembly_contigs.fa_assembly.RAST.CDS.1269_mRNA and bin50_IDBA_re-assembly_contigs.fa_assembly.RAST.CDS.1269 and bin50_IDBA_re-assembly_contigs.fa_assembly.RAST.CDS.503_mRNA and bin50_IDBA_re-assembly_contigs.fa_assembly.RAST.CDS.503.
Subsystem: Carbon fixation pathways in prokaryotes

- NAD + Glycerol ⇌ NADH + H+ + D-Glyceraldehyde in the cytosol. Glycerol:NAD+ oxidoreductase (EC 1.1.1.21, 1.1.1.1, 1.1.1.-, 1.1.1.72), encoded by bin50_IDBA_re-assembly_contigs.fa_assembly.RAST.CDS.1227.
- ATP + Glycerol → ADP + H+ + Glycerol-3-phosphate in the cytosol. ATP:glycerol 3-phosphotransferase (EC 2.7.1.30), no gene assigned.
Subsystem: Glycerolipid metabolism

- AMP + Triphosphate ⇌ ADP + PPi in the cytosol. adenylate kinase (Inorganic triphosphate), encoded by bin50_IDBA_re-assembly_contigs.fa_assembly.RAST.CDS.1308_mRNA and bin50_IDBA_re-assembly_contigs.fa_assembly.RAST.CDS.1308.
Subsystem: Nucleotide Metabolism

- S-Dihydroorotate + Ubiquinone-8 → Orotate + Ubiquinol-8 in the cytosol. (S)-dihydroorotate:quinone oxidoreductase (EC 1.3.3.1, 1.3.5.2), encoded by bin50_IDBA_re-assembly_contigs.fa_assembly.RAST.CDS.478_mRNA and bin50_IDBA_re-assembly_contigs.fa_assembly.RAST.CDS.478.
Subsystem: superpathway of histidine, purine, and pyrimidine biosynthesis

- ATP + Decanoate + ACP → PPi + AMP + H+ + Decanoyl-ACP in the cytosol. acyl-[acyl-carrier-protein] synthetase  (n-C10:0) (EC 6.2.1.20), encoded by bin50_IDBA_re-assembly_contigs.fa_assembly.RAST.CDS.90 and bin50_IDBA_re-assembly_contigs.fa_assembly.RAST.CDS.90_mRNA.
Subsystem: 9-decynoate biosynthesis

- ATP + beta-Alanine + Pantoate → PPi + AMP + 2 H+ + PAN in the cytosol. (R)-Pantoate:beta-alanine ligase (AMP-forming) (EC 6.3.2.1), encoded by bin50_IDBA_re-assembly_contigs.fa_assembly.RAST.CDS.243 and bin50_IDBA_re-assembly_contigs.fa_assembly.RAST.CDS.243_mRNA.
Subsystem: beta-Alanine metabolism

- ATP + Sedoheptulose7-phosphate → ADP + H+ + Sedoheptulose 1,7-bisphosphate in the cytosol. ATP:Sedoheptulose 7-phosphate 1-phosphotransferase (EC 2.7.1.11), encoded by bin50_IDBA_re-assembly_contigs.fa_assembly.RAST.CDS.632_mRNA and bin50_IDBA_re-assembly_contigs.fa_assembly.RAST.CDS.632.
Subsystem: sedoheptulose bisphosphate bypass

- ATP + Formate + GAR → ADP + Phosphate + H+ + N-Formyl-GAR in the cytosol. glycinamide ribonucleotide transformylase (EC 2.1.2.-), encoded by bin50_IDBA_re-assembly_contigs.fa_assembly.RAST.CDS.1631 and bin50_IDBA_re-assembly_contigs.fa_assembly.RAST.CDS.1631_mRNA.
Subsystem: superpathway of purine nucleotides de novo biosynthesis II

- H2O + 3-oxoadipate-enol-lactone → H+ + 3-Oxoadipate in the cytosol. 4-Carboxymethylbut-3-en-4-olide enol-lactonohydrolase (EC 3.1.1.24), encoded by bin50_IDBA_re-assembly_contigs.fa_assembly.RAST.CDS.227 and bin50_IDBA_re-assembly_contigs.fa_assembly.RAST.CDS.192 and bin50_IDBA_re-assembly_contigs.fa_assembly.RAST.CDS.192_mRNA and bin50_IDBA_re-assembly_contigs.fa_assembly.RAST.CDS.227_mRNA.
Subsystem: Benzoate degradation

- NAD + CoA + Pyruvate → NADH + CO2 + Acetyl-CoA in the cytosol. pyruvate:NAD+ 2-oxidoreductase (CoA-acetylating) (EC 2.3.1.12, 1.8.1.4, 1.2.4.1, 1.2.1.-), encoded by bin50_IDBA_re-assembly_contigs.fa_assembly.RAST.CDS.1116 and bin50_IDBA_re-assembly_contigs.fa_assembly.RAST.CDS.1590_mRNA and bin50_IDBA_re-assembly_contigs.fa_assembly.RAST.CDS.1821 and bin50_IDBA_re-assembly_contigs.fa_assembly.RAST.CDS.1116_mRNA and bin50_IDBA_re-assembly_contigs.fa_assembly.RAST.CDS.1821_mRNA and bin50_IDBA_re-assembly_contigs.fa_assembly.RAST.CDS.1591 and bin50_IDBA_re-assembly_contigs.fa_assembly.RAST.CDS.1591_mRNA and bin50_IDBA_re-assembly_contigs.fa_assembly.RAST.CDS.1590.
Subsystem: pyruvate fermentation to acetate and lactate I

- ADP [cytosol] + Phosphate [cytosol] + 4 H+ [extracellular space] ⇌ H2O [cytosol] + ATP [cytosol] + 3 H+ [cytosol]. F(1)-ATPase (EC 7.1.2.2, 3.6.3.14), encoded by bin50_IDBA_re-assembly_contigs.fa_assembly.RAST.CDS.988_mRNA and bin50_IDBA_re-assembly_contigs.fa_assembly.RAST.CDS.1016 and bin50_IDBA_re-assembly_contigs.fa_assembly.RAST.CDS.1016_mRNA and bin50_IDBA_re-assembly_contigs.fa_assembly.RAST.CDS.765_mRNA and bin50_IDBA_re-assembly_contigs.fa_assembly.RAST.CDS.990_mRNA and bin50_IDBA_re-assembly_contigs.fa_assembly.RAST.CDS.989 and bin50_IDBA_re-assembly_contigs.fa_assembly.RAST.CDS.1015_mRNA and bin50_IDBA_re-assembly_contigs.fa_assembly.RAST.CDS.1001 and bin50_IDBA_re-assembly_contigs.fa_assembly.RAST.CDS.1002_mRNA and bin50_IDBA_re-assembly_contigs.fa_assembly.RAST.CDS.1003_mRNA and bin50_IDBA_re-assembly_contigs.fa_assembly.RAST.CDS.991_mRNA and bin50_IDBA_re-assembly_contigs.fa_assembly.RAST.CDS.988 and bin50_IDBA_re-assembly_contigs.fa_assembly.RAST.CDS.1002 and bin50_IDBA_re-assembly_contigs.fa_assembly.RAST.CDS.989_mRNA and bin50_IDBA_re-assembly_contigs.fa_assembly.RAST.CDS.766 and bin50_IDBA_re-assembly_contigs.fa_assembly.RAST.CDS.1001_mRNA and bin50_IDBA_re-assembly_contigs.fa_assembly.RAST.CDS.1017_mRNA and bin50_IDBA_re-assembly_contigs.fa_assembly.RAST.CDS.762_mRNA and bin50_IDBA_re-assembly_contigs.fa_assembly.RAST.CDS.763_mRNA and bin50_IDBA_re-assembly_contigs.fa_assembly.RAST.CDS.762 and bin50_IDBA_re-assembly_contigs.fa_assembly.RAST.CDS.764_mRNA and bin50_IDBA_re-assembly_contigs.fa_assembly.RAST.CDS.991 and bin50_IDBA_re-assembly_contigs.fa_assembly.RAST.CDS.764 and bin50_IDBA_re-assembly_contigs.fa_assembly.RAST.CDS.765 and bin50_IDBA_re-assembly_contigs.fa_assembly.RAST.CDS.990 and bin50_IDBA_re-assembly_contigs.fa_assembly.RAST.CDS.1003 and bin50_IDBA_re-assembly_contigs.fa_assembly.RAST.CDS.763 and bin50_IDBA_re-assembly_contigs.fa_assembly.RAST.CDS.1017 and bin50_IDBA_re-assembly_contigs.fa_assembly.RAST.CDS.1015 and bin50_IDBA_re-assembly_contigs.fa_assembly.RAST.CDS.766_mRNA.
Subsystem: ATP biosynthesis

- 2 H+ + 4-Amino-2-methyl-5-diphosphomethylpyrimidine + (2R,5Z)-4-methyl-5-[2-(phosphonatooxy)ethylidene]-2,5-dihydro-1,3-thiazole-2-carboxylate → CO2 + PPi + Thiamine phosphate in the cytosol. thiamin phosphate synthase (EC 2.5.1.3), encoded by bin50_IDBA_re-assembly_contigs.fa_assembly.RAST.CDS.106_mRNA and bin50_IDBA_re-assembly_contigs.fa_assembly.RAST.CDS.106.
Subsystem: thiamine diphosphate biosynthesis I (E. coli)

- PPi + Carboxyadenylated-MPT-synthases → ATP + MPT-Synthases [c0] in the cytosol. adenylyltransferase and sulfurtransferase MOCS3 (EC 2.7.7.80), encoded by bin50_IDBA_re-assembly_contigs.fa_assembly.RAST.CDS.1388_mRNA and bin50_IDBA_re-assembly_contigs.fa_assembly.RAST.CDS.1388.
- H+ + Molybdate + 5'-O-{[({[(5aR,8R,9aR)-2-amino-4-oxo-6-sulfanyl-7-sulfido-3,5,5a,8,9a,10-hexahydro-4H-pyrano[3,2-g]pteridin-8-yl]methoxy}phosphinato)oxy]phosphinato}adenosine → H2O + AMP + Mo-molybdopterin in the cytosol. adenylyl-molybdopterin:molybdate molybdate transferase (AMP-forming) (EC 2.10.1.1), encoded by bin50_IDBA_re-assembly_contigs.fa_assembly.RAST.CDS.1396 and bin50_IDBA_re-assembly_contigs.fa_assembly.RAST.CDS.1396_mRNA and bin50_IDBA_re-assembly_contigs.fa_assembly.RAST.CDS.1920_mRNA and bin50_IDBA_re-assembly_contigs.fa_assembly.RAST.CDS.1920.
Subsystem: molybdenum cofactor biosynthesis

- H2O + (2R)-2-(alpha-D-Glucopyranosyloxy)-3-(phosphonooxy)propanoate → Phosphate + (2R)-2-(alpha-D-glucopyranosyloxy)-3-hydroxypropanoate in the cytosol. alpha-D-glucosyl-3-phospho-D-glycerate phosphohydrolase (EC 3.1.3.85), encoded by bin50_IDBA_re-assembly_contigs.fa_assembly.RAST.CDS.773 and bin50_IDBA_re-assembly_contigs.fa_assembly.RAST.CDS.773_mRNA.
Subsystem: glucosylglycerate biosynthesis I

- NADP + Red-Thioredoxin ⇌ NADPH + H+ + Ox-Thioredoxin in the cytosol. NADPH-thioredoxin reductase (EC 1.8.1.9), encoded by bin50_IDBA_re-assembly_contigs.fa_assembly.RAST.CDS.187 and bin50_IDBA_re-assembly_contigs.fa_assembly.RAST.CDS.187_mRNA.
Subsystem: thioredoxin pathway

- L-Cysteine + Sulfur-Carrier-Proteins-ThiI → L-Alanine + C15812 in the cytosol. cysteine:[ThiI sulfur-carrier protein]-L-cysteine sulfurtransferase desulfurase, encoded by bin50_IDBA_re-assembly_contigs.fa_assembly.RAST.CDS.400_mRNA and bin50_IDBA_re-assembly_contigs.fa_assembly.RAST.CDS.1929_mRNA and bin50_IDBA_re-assembly_contigs.fa_assembly.RAST.CDS.1364 and bin50_IDBA_re-assembly_contigs.fa_assembly.RAST.CDS.1812 and bin50_IDBA_re-assembly_contigs.fa_assembly.RAST.CDS.1929 and bin50_IDBA_re-assembly_contigs.fa_assembly.RAST.CDS.1273_mRNA and bin50_IDBA_re-assembly_contigs.fa_assembly.RAST.CDS.1364_mRNA and bin50_IDBA_re-assembly_contigs.fa_assembly.RAST.CDS.1812_mRNA and bin50_IDBA_re-assembly_contigs.fa_assembly.RAST.CDS.1273 and bin50_IDBA_re-assembly_contigs.fa_assembly.RAST.CDS.400.
Subsystem: thiazole component of thiamine diphosphate biosynthesis I

- 2-Oxo-6-aminocaproate → H2O + H+ + delta1-Piperideine-2-carboxylate in the cytosol. 6-Amino-2-oxohexanoate cyclation, no gene assigned.
Subsystem: Lysine degradation

- H2O + ATP + H+ → NH3 + ITP in the cytosol. ATP aminohydrolase (EC 3.5.4.18), no gene assigned.
Subsystem: Nucleotide Salvage Pathway

- H+ + L-2-Amino-acetoacetate → CO2 + Aminoacetone in the cytosol. L-2-amino-3-oxobutanoate decarboxylation (spontaneous), no gene assigned.
Subsystem: aminopropanol phosphate biosynthesis II

- H2O2 + 2-Oxo-6-aminocaproate → H2O + CO2 + 5-Aminopentanoate in the cytosol. RXN-8243, no gene assigned.
Subsystem: L-lysine degradation VII

- D-Ribulose5-phosphate → D-Arabinose5-phosphate in the cytosol. D-arabinose-5-phosphate aldose-ketose-isomerase (EC 5.3.1.13), no gene assigned.
Subsystem: superpathway of (Kdo)2-lipid A biosynthesis

- H2O + Homocysteine → NH3 + H+ + 2-Oxobutyrate + H2S in the cytosol. L-homocysteine hydrogen-sulfide-lyase (deaminating; 2-oxobutanoate-forming) (EC 4.4.1.2), no gene assigned.
- H2O + Sulfite + 2 Cytochrome c3+ → Sulfate + 3 H+ + 2 Cytochrome c2+ in the cytosol. Sulfite:ferricytochrome-c oxidoreductase (EC 1.8.2.1), no gene assigned.
Subsystem: Sulfur metabolism

- NADH + 2 fe3 → NAD + H+ + 2 Fe2+ in the cytosol. Fe2+:NAD+ oxidoreductase (EC 1.16.1.7), no gene assigned.
Subsystem: iron reduction and absorption

- 2 Acetyl-CoA → CoA + Acetoacetyl-CoA in the cytosol. Acetyl-CoA:acetyl-CoA C-acetyltransferase (EC 2.3.1.9), no gene assigned.
Subsystem: Fatty Acid Degradation

- Pyruvate + L-Aspartate4-semialdehyde → Dihydrodipicolinate + 2 H2O + H+ in the cytosol. L-Aspartate-4-semialdehyde hydro-lyase (adding pyruvate and cyclizing) (EC 4.2.1.52), no gene assigned.
Subsystem: L-lysine biosynthesis I

- H2O + Acetyl-CoA + Acetoacetyl-CoA → HMG-CoA + CoA + H+ in the cytosol. acetyl-CoA:acetoacetyl-CoA C-acetyltransferase (thioester-hydrolysing, carboxymethyl-forming) (EC 2.3.3.10, 4.1.3.5), no gene assigned.
Subsystem: Synthesis and degradation of ketone bodies

- Dimethylglycine + S-Adenosyl-homocysteine + H+ → Sarcosine + S-Adenosyl-L-methionine in the cytosol. S-adenosyl-L-methionine:sarcosine N-methyltransferase (EC 2.1.1.157, 2.1.1.156, 2.1.1.-, 2.1.1.162), no gene assigned.
Subsystem: glycine betaine biosynthesis IV (from glycine)

- 16 NADPH + 15 H+ + Acetoacetyl-ACP + 7 Malonyl-acyl-carrierprotein- → 8 H2O + 16 NADP + 7 CO2 + 7 ACP + Octadecanoyl-ACP in the cytosol. Fatty acid biosynthesis (n-C18:0), no gene assigned.
Subsystem: Fatty acid synthesis

- Isopentenyldiphosphate + Farnesyldiphosphate → trans,trans,cis-Geranylgeranyl diphosphate + PPi + H+ in the cytosol. Farnesyl diphosphate:Isopentenyl diphosphate farnesyl cistransferase (EC 2.5.1.-), no gene assigned.
Subsystem: rubber biosynthesis